One subsystem of DL (cumbof/muODE), a genome-scale metabolic model of an organism or community that the file does not name: 10 reactions and 1 gene.

reaction | equation | compartment | EC | gene rule | PMID
(S)-malate:NAD+ oxidoreductase | NAD + L-Malate ⇌ H+ + NADH + Oxaloacetate | cytosol | 1.1.1.37 | - | -
citrate hydroxymutase | Citrate ⇌ Isocitrate | cytosol | 4.2.1.3 | CP102280_1_2582 | -
isocitrate hydro-lyase (cis-aconitate-forming) | Isocitrate ⇌ H2O + cis-Aconitate | cytosol | 4.2.1.3 | CP102280_1_2582 | -
citrate hydro-lyase (cis-aconitate-forming) | Citrate ⇌ H2O + cis-Aconitate | cytosol | 4.2.1.3 | CP102280_1_2582 | -
isocitrate hydro-lyase (cis-aconitate-forming) | D-threo-Isocitric acid ⇌ H2O + cis-Aconitate | cytosol | 4.2.1.3 | CP102280_1_2582 | -
isocitrate hydro-lyase (cis-aconitate-forming) | D-erythro-Isocitric acid ⇌ H2O + cis-Aconitate | cytosol | 4.2.1.3 | CP102280_1_2582 | -
3-(3,5-Diiodo-4-hydroxyphenyl)lactate:NAD+ oxidoreductase | NAD + 3-(3,5-Diiodo-4-hydroxyphenyl)lactate ⇌ H+ + NADH + 3,5-Diiodo-4-hydroxyphenylpyruvate | cytosol | 1.1.1.37 | - | -
pyruvate ferredoxin oxidoreductase | H+ + CO2 + Acetyl-CoA + 2 Reducedferredoxin ⇌ Pyruvate + CoA + 2 Oxidizedferredoxin | cytosol | 1.2.7.1 | - | -
citrate hydroxymutase | Citrate ⇌ D-threo-Isocitric acid | cytosol | 4.2.1.3 | CP102280_1_2582 | -
citrate hydroxymutase | Citrate ⇌ D-erythro-Isocitric acid | cytosol | 4.2.1.3 | CP102280_1_2582 | -

Subsystem: reductive TCA cycle II